Monobactam biosynthesis - Bradyrhizobium sp. 62B
KEGG pathway bray00261
Organism: Bradyrhizobium sp. 62B (Prokaryotes > Bacteria > Alphaproteobacteria > Bradyrhizobium)
The steps and any description are KEGG's general ones. This genome's genes are matched to them by orthology.
Only part of this genome's gene assignments is listed here.
Class: Metabolism > Biosynthesis of other secondary metabolites

## Reactions
  L-Aspartate => 4-Phospho-L-aspartate. ATP + L-Aspartate <=> ADP + 4-Phospho-L-aspartate (R00480, EC 2.7.2.4). Catalysed by aspartate kinase: ML401_01940.
  Sulfate => Adenylyl sulfate. ATP + Sulfate <=> Diphosphate + Adenylyl sulfate (R00529, EC 2.7.7.4). Catalysed by bifunctional enzyme CysN/CysC: cysN (ML401_00285), cysC (ML401_30175); sulfate adenylyltransferase subunit 2: cysD (ML401_00290), cysD (ML401_30170).
  (2S,4S)-4-Hydroxy-2,3,4,5-tetrahydrodipicolinate => 2,3,4,5-Tetrahydrodipicolinate. 2,3,4,5-Tetrahydrodipicolinate + NAD+ + H2O <=> (2S,4S)-4-Hydroxy-2,3,4,5-tetrahydrodipicolinate + NADH + H+ (R04198, EC 1.17.1.8). Catalysed by 4-hydroxy-tetrahydrodipicolinate reductase: dapB (ML401_34555).
  (2S,4S)-4-Hydroxy-2,3,4,5-tetrahydrodipicolinate => 2,3,4,5-Tetrahydrodipicolinate. 2,3,4,5-Tetrahydrodipicolinate + NADP+ + H2O <=> (2S,4S)-4-Hydroxy-2,3,4,5-tetrahydrodipicolinate + NADPH + H+ (R04199, EC 1.17.1.8). Catalysed by 4-hydroxy-tetrahydrodipicolinate reductase: dapB.
